One subsystem of HMR_ecModel (SysBioChalmers/EnzymeConstrained_humanModels), a genome-scale metabolic model of an organism or community that the file does not name: 23767 reactions (part 9 of 108).
The model file names no subsystems; reactions are grouped by the subsystem or pathway that their identifiers have in BiGG, VMH, KEGG or MetaCyc, so a group may be only a fragment of its pathway.

reaction | equation | compartment | EC | gene rule | PMID
(No1) | pmet_HMR_3956 [mitochondria] + 6.61376e-11 prot_Q8WTZ4 [extracellular] -> H+ [mitochondria] + HCO3- [mitochondria] | several | - | - | -
(No1) | 2 ATP [mitochondria] + H+ [mitochondria] + HCO3- [mitochondria] + NH3 [mitochondria] + 4.84778e-05 prot_P31327 [extracellular] -> 2 ADP [mitochondria] + carbamoyl-phosphate [mitochondria] + Pi [mitochondria] | several | - | - | -
(No2) | pmet_HMR_3956 [mitochondria] + 6.61376e-11 prot_P35218 [extracellular] -> H+ [mitochondria] + HCO3- [mitochondria] | several | - | - | -
(No1) | pmet_HMR_3993 [cytosol] + 0.000108085 prot_P60321 [extracellular] -> 2 citrulline [cytosol] + 2 H2O [cytosol] + NADP+ [cytosol] + 2 NO [cytosol] | several | - | - | -
(No2) | pmet_HMR_3993 [cytosol] + 0.000108085 prot_Q8WY41 [extracellular] -> 2 citrulline [cytosol] + 2 H2O [cytosol] + NADP+ [cytosol] + 2 NO [cytosol] | several | - | - | -
(No3) | pmet_HMR_3993 [cytosol] + 0.000108085 prot_P60323 [extracellular] -> 2 citrulline [cytosol] + 2 H2O [cytosol] + NADP+ [cytosol] + 2 NO [cytosol] | several | - | - | -
(No1) | H+ [cytosol] + SAM [cytosol] + 1.06975e-06 prot_P17707 [extracellular] -> CO2 [cytosol] + S-adenosylmethioninamine [cytosol] | several | - | - | -
(No1) | pmet_HMR_4077 [cytosol] + 8.68056e-06 prot_P52788 [extracellular] -> 5-methylthioadenosine [cytosol] + H+ [cytosol] + spermine [cytosol] | several | - | - | -
(No2) | 0.000146199 prot_P19623 [extracellular] + pmet_HMR_4077 [cytosol] -> 5-methylthioadenosine [cytosol] + H+ [cytosol] + spermine [cytosol] | several | - | - | -
(No1) | 0.000108085 prot_P60321 [extracellular] + pmet_HMR_4190 [cytosol] -> H2O [cytosol] + N-(omega)-hydroxyarginine [cytosol] + NADP+ [cytosol] | several | - | - | -
(No2) | 0.000108085 prot_Q8WY41 [extracellular] + pmet_HMR_4190 [cytosol] -> H2O [cytosol] + N-(omega)-hydroxyarginine [cytosol] + NADP+ [cytosol] | several | - | - | -
(No3) | 0.000108085 prot_P60323 [extracellular] + pmet_HMR_4190 [cytosol] -> H2O [cytosol] + N-(omega)-hydroxyarginine [cytosol] + NADP+ [cytosol] | several | - | - | -
(No1) | agmatine [mitochondria] + H2O [mitochondria] + 9.25926e-05 prot_Q9BSE5 [extracellular] -> putrescine [mitochondria] + urea [mitochondria] | several | - | - | -
(No1) | 7.48727e-05 prot_P51648 [extracellular] + pmet_HMR_4605 [mitochondria] -> 4-aminobutyrate [mitochondria] + H+ [mitochondria] + NADPH [mitochondria] | several | - | - | -
(No2) | 7.48727e-05 prot_P05091 [extracellular] + pmet_HMR_4605 [mitochondria] -> 4-aminobutyrate [mitochondria] + H+ [mitochondria] + NADPH [mitochondria] | several | - | - | -
(No3) | 7.48727e-05 prot_P30837 [extracellular] + pmet_HMR_4605 [mitochondria] -> 4-aminobutyrate [mitochondria] + H+ [mitochondria] + NADPH [mitochondria] | several | - | - | -
(No4) | 7.48727e-05 prot_P49189 [extracellular] + pmet_HMR_4605 [mitochondria] -> 4-aminobutyrate [mitochondria] + H+ [mitochondria] + NADPH [mitochondria] | several | - | - | -
(No5) | 1.00644e-06 prot_P49419 [extracellular] + pmet_HMR_4605 [mitochondria] -> 4-aminobutyrate [mitochondria] + H+ [mitochondria] + NADPH [mitochondria] | several | - | - | -
(No1) | pmet_HMR_4607 [cytosol] + 4.48029e-06 prot_Q96KP4 [extracellular] -> 4-aminobutyrate [cytosol] + histidine [cytosol] | several | - | - | -
(No1) | histidine [cytosol] + 1.08932e-06 prot_P42357 [extracellular] -> NH3 [cytosol] + urocanate [cytosol] | several | - | - | -
(No1) | H2O [cytosol] + urocanate [cytosol] + 6.95024e-05 prot_Q96N76 [extracellular] -> 4-imidazolone-5-propanoate [cytosol] | several | - | - | -
(No1) | 4-imidazolone-5-propanoate [cytosol] + H2O [cytosol] + 6.61376e-05 prot_Q96NU7 [extracellular] -> N-formimino-L-glutamate [cytosol] | several | - | - | -
(No2) | pmet_HMR_4607 [cytosol] + 1.54321e-05 prot_Q96KN2 [extracellular] -> 4-aminobutyrate [cytosol] + histidine [cytosol] | several | - | - | -
(No1) | pmet_HMR_4776 [cytosol] + 3.56125e-05 prot_O15460 [extracellular] -> CO2 [cytosol] + succinate [cytosol] + trans-4-hydroxy-L-proline [cytosol] | several | - | - | -
(No2) | pmet_HMR_4776 [cytosol] + 3.56125e-05 prot_P13674 [extracellular] -> CO2 [cytosol] + succinate [cytosol] + trans-4-hydroxy-L-proline [cytosol] | several | - | - | -
(No3) | pmet_HMR_4776 [cytosol] + 3.56125e-05 prot_Q7Z4N8 [extracellular] -> CO2 [cytosol] + succinate [cytosol] + trans-4-hydroxy-L-proline [cytosol] | several | - | - | -
(No1) | 3.56125e-05 prot_O15460 [extracellular] + pmet_HMR_4777 [mitochondria] -> CO2 [mitochondria] + succinate [mitochondria] + trans-4-hydroxy-L-proline [mitochondria] | several | - | - | -
(No2) | 3.56125e-05 prot_P13674 [extracellular] + pmet_HMR_4777 [mitochondria] -> CO2 [mitochondria] + succinate [mitochondria] + trans-4-hydroxy-L-proline [mitochondria] | several | - | - | -
(No3) | 3.56125e-05 prot_Q7Z4N8 [extracellular] + pmet_HMR_4777 [mitochondria] -> CO2 [mitochondria] + succinate [mitochondria] + trans-4-hydroxy-L-proline [mitochondria] | several | - | - | -
(No1) | 5.05051e-06 prot_Q53H96 [extracellular] + pmet_HMR_4778 [cytosol] -> H+ [cytosol] + L-1-pyrroline-3-hydroxy-5-carboxylate [cytosol] + NADH [cytosol] | several | - | - | -
(No2) | 5.05051e-06 prot_Q96C36 [extracellular] + pmet_HMR_4778 [cytosol] -> H+ [cytosol] + L-1-pyrroline-3-hydroxy-5-carboxylate [cytosol] + NADH [cytosol] | several | - | - | -
(No3) | 5.05051e-06 prot_P32322 [extracellular] + pmet_HMR_4778 [cytosol] -> H+ [cytosol] + L-1-pyrroline-3-hydroxy-5-carboxylate [cytosol] + NADH [cytosol] | several | - | - | -
(No4) | 5.05051e-06 prot_O75610 [extracellular] + pmet_HMR_4778 [cytosol] -> H+ [cytosol] + L-1-pyrroline-3-hydroxy-5-carboxylate [cytosol] + NADH [cytosol] | several | - | - | -
(No1) | 5.05051e-06 prot_Q53H96 [extracellular] + pmet_HMR_4779 [mitochondria] -> H+ [mitochondria] + L-1-pyrroline-3-hydroxy-5-carboxylate [mitochondria] + NADH [mitochondria] | several | - | - | -
(No1) | 2 H2O [mitochondria] + L-1-pyrroline-3-hydroxy-5-carboxylate [mitochondria] + NAD+ [mitochondria] + 0.000173611 prot_P30038 [extracellular] -> H+ [mitochondria] + L-erythro-4-hydroxyglutamate [mitochondria] + NADH [mitochondria] | several | - | - | -
(No1) | H+ [mitochondria] + L-erythro-4-hydroxyglutamate [mitochondria] + NADH [mitochondria] + 1.11111e-05 prot_P30038 [extracellular] -> H2O [mitochondria] + L-4-hydroxyglutamate semialdehyde [mitochondria] + NAD+ [mitochondria] | several | - | - | -
(reversible) (No1) | L-4-hydroxyglutamate semialdehyde [mitochondria] + 1.11111e-05 prot_P30038 [extracellular] -> H2O [mitochondria] + L-1-pyrroline-3-hydroxy-5-carboxylate [mitochondria] | several | - | - | -
(No1) | 2 H2O [mitochondria] + L-1-pyrroline-3-hydroxy-5-carboxylate [mitochondria] + NADP+ [mitochondria] + 0.000661376 prot_P30038 [extracellular] -> H+ [mitochondria] + L-erythro-4-hydroxyglutamate [mitochondria] + NADPH [mitochondria] | several | - | - | -
(No1) | H2O [mitochondria] + L-1-pyrroline-3-hydroxy-5-carboxylate [mitochondria] + 1.11111e-05 prot_P30038 [extracellular] -> L-4-hydroxyglutamate semialdehyde [mitochondria] | several | - | - | -
(reversible) (No1) | H2O [mitochondria] + L-4-hydroxyglutamate semialdehyde [mitochondria] + NAD+ [mitochondria] + 0.000173611 prot_P30038 [extracellular] -> H+ [mitochondria] + L-erythro-4-hydroxyglutamate [mitochondria] + NADH [mitochondria] | several | - | - | -
(No2) | 5.05051e-06 prot_Q96C36 [extracellular] + pmet_HMR_4779 [mitochondria] -> H+ [mitochondria] + L-1-pyrroline-3-hydroxy-5-carboxylate [mitochondria] + NADH [mitochondria] | several | - | - | -
(No3) | 5.05051e-06 prot_P32322 [extracellular] + pmet_HMR_4779 [mitochondria] -> H+ [mitochondria] + L-1-pyrroline-3-hydroxy-5-carboxylate [mitochondria] + NADH [mitochondria] | several | - | - | -
(No4) | 5.05051e-06 prot_O75610 [extracellular] + pmet_HMR_4779 [mitochondria] -> H+ [mitochondria] + L-1-pyrroline-3-hydroxy-5-carboxylate [mitochondria] + NADH [mitochondria] | several | - | - | -
(No1) | 5.05051e-06 prot_Q53H96 [extracellular] + pmet_HMR_4780 [cytosol] -> H+ [cytosol] + L-1-pyrroline-3-hydroxy-5-carboxylate [cytosol] + NADPH [cytosol] | several | - | - | -
(No2) | 5.05051e-06 prot_Q96C36 [extracellular] + pmet_HMR_4780 [cytosol] -> H+ [cytosol] + L-1-pyrroline-3-hydroxy-5-carboxylate [cytosol] + NADPH [cytosol] | several | - | - | -
(No3) | 5.05051e-06 prot_P32322 [extracellular] + pmet_HMR_4780 [cytosol] -> H+ [cytosol] + L-1-pyrroline-3-hydroxy-5-carboxylate [cytosol] + NADPH [cytosol] | several | - | - | -
(No4) | 5.05051e-06 prot_O75610 [extracellular] + pmet_HMR_4780 [cytosol] -> H+ [cytosol] + L-1-pyrroline-3-hydroxy-5-carboxylate [cytosol] + NADPH [cytosol] | several | - | - | -
(No1) | 5.05051e-06 prot_Q53H96 [extracellular] + pmet_HMR_4781 [mitochondria] -> H+ [mitochondria] + L-1-pyrroline-3-hydroxy-5-carboxylate [mitochondria] + NADPH [mitochondria] | several | - | - | -
(No2) | 5.05051e-06 prot_Q96C36 [extracellular] + pmet_HMR_4781 [mitochondria] -> H+ [mitochondria] + L-1-pyrroline-3-hydroxy-5-carboxylate [mitochondria] + NADPH [mitochondria] | several | - | - | -
(No3) | 5.05051e-06 prot_P32322 [extracellular] + pmet_HMR_4781 [mitochondria] -> H+ [mitochondria] + L-1-pyrroline-3-hydroxy-5-carboxylate [mitochondria] + NADPH [mitochondria] | several | - | - | -
(No4) | 5.05051e-06 prot_O75610 [extracellular] + pmet_HMR_4781 [mitochondria] -> H+ [mitochondria] + L-1-pyrroline-3-hydroxy-5-carboxylate [mitochondria] + NADPH [mitochondria] | several | - | - | -
(No1) | 4.14594e-07 prot_P17174 [extracellular] + pmet_HMR_4786 [mitochondria] -> 4-hydroxy-2-oxoglutarate [mitochondria] + glutamate [mitochondria] | several | - | - | -
(No2) | 6.31313e-07 prot_P00505 [extracellular] + pmet_HMR_4786 [mitochondria] -> 4-hydroxy-2-oxoglutarate [mitochondria] + glutamate [mitochondria] | several | - | - | -
(No1) | 0.00231481 prot_P21673 [extracellular] + pmet_HMR_6929 [cytosol] -> acetyl-CoA [cytosol] + spermine [cytosol] | several | - | - | -
(No2) | 0.00231481 prot_Q96F10 [extracellular] + pmet_HMR_6929 [cytosol] -> acetyl-CoA [cytosol] + spermine [cytosol] | several | - | - | -
(No1) | 0.00231481 prot_P21673 [extracellular] + pmet_HMR_6930 [peroxisome] -> acetyl-CoA [peroxisome] + spermine [peroxisome] | several | - | - | -
(No1) | acetyl-CoA [peroxisome] + H2O [peroxisome] + 0.00514403 prot_O14734 [extracellular] -> acetate [peroxisome] + CoA [peroxisome] | several | - | - | -
(reversible) (No1) | acetyl-CoA [peroxisome] + L-carnitine [peroxisome] + 7.21501e-06 prot_P43155 [extracellular] -> CoA [peroxisome] + O-acetylcarnitine [peroxisome] | several | - | - | -
(No1) | CoA [peroxisome] + O-acetylcarnitine [peroxisome] + 7.21501e-06 prot_P43155 [extracellular] -> acetyl-CoA [peroxisome] + L-carnitine [peroxisome] | several | - | - | -
(reversible) (No1) | 2 acetyl-CoA [peroxisome] + 2.68998e-08 prot_O75908 [extracellular] -> acetoacetyl-CoA [peroxisome] + CoA [peroxisome] | several | - | - | -
(No1) | acetoacetyl-CoA [peroxisome] + CoA [peroxisome] + 5.55556e-11 prot_O75908 [extracellular] -> 2 acetyl-CoA [peroxisome] | several | - | - | -
(reversible) (No1) | L-carnitine [peroxisome] + octanoyl-CoA [peroxisome] + 0.000756888 prot_Q9UKG9 [extracellular] -> CoA [peroxisome] + L-octanoylcarnitine [peroxisome] | several | - | - | -
(No1) | CoA [peroxisome] + L-octanoylcarnitine [peroxisome] + 0.000756888 prot_Q9UKG9 [extracellular] -> L-carnitine [peroxisome] + octanoyl-CoA [peroxisome] | several | - | - | -
(reversible) (No1) | L-carnitine [peroxisome] + propanoyl-CoA [peroxisome] + 7.21501e-06 prot_P43155 [extracellular] -> CoA [peroxisome] + O-propanoylcarnitine [peroxisome] | several | - | - | -
(No1) | CoA [peroxisome] + O-propanoylcarnitine [peroxisome] + 7.21501e-06 prot_P43155 [extracellular] -> L-carnitine [peroxisome] + propanoyl-CoA [peroxisome] | several | - | - | -
(No2) | 0.00231481 prot_Q96F10 [extracellular] + pmet_HMR_6930 [peroxisome] -> acetyl-CoA [peroxisome] + spermine [peroxisome] | several | - | - | -
(No1) | 6.94444e-05 prot_P19801 [extracellular] + pmet_HMR_6931 [cytosol] -> H2O2 [cytosol] + NH3 [cytosol] + spermine monoaldehyde [cytosol] | several | - | - | -
(No2) | 2.52525e-06 prot_Q16853 [extracellular] + pmet_HMR_6931 [cytosol] -> H2O2 [cytosol] + NH3 [cytosol] + spermine monoaldehyde [cytosol] | several | - | - | -
(No3) | 2.52525e-06 prot_O75106 [extracellular] + pmet_HMR_6931 [cytosol] -> H2O2 [cytosol] + NH3 [cytosol] + spermine monoaldehyde [cytosol] | several | - | - | -
(No1) | 6.94444e-05 prot_P19801 [extracellular] + pmet_HMR_6933 [peroxisome] -> H2O2 [peroxisome] + NH3 [peroxisome] + spermine monoaldehyde [peroxisome] | several | - | - | -
(No2) | 2.52525e-06 prot_Q16853 [extracellular] + pmet_HMR_6933 [peroxisome] -> H2O2 [peroxisome] + NH3 [peroxisome] + spermine monoaldehyde [peroxisome] | several | - | - | -
(No3) | 2.52525e-06 prot_O75106 [extracellular] + pmet_HMR_6933 [peroxisome] -> H2O2 [peroxisome] + NH3 [peroxisome] + spermine monoaldehyde [peroxisome] | several | - | - | -
(No1) | 6.94444e-05 prot_P19801 [extracellular] + pmet_HMR_6934 [cytosol] -> H2O2 [cytosol] + NH3 [cytosol] + spermine dialdehyde [cytosol] | several | - | - | -
(No2) | 2.52525e-06 prot_Q16853 [extracellular] + pmet_HMR_6934 [cytosol] -> H2O2 [cytosol] + NH3 [cytosol] + spermine dialdehyde [cytosol] | several | - | - | -
(No3) | 2.52525e-06 prot_O75106 [extracellular] + pmet_HMR_6934 [cytosol] -> H2O2 [cytosol] + NH3 [cytosol] + spermine dialdehyde [cytosol] | several | - | - | -
(No1) | 6.94444e-05 prot_P19801 [extracellular] + pmet_HMR_6936 [peroxisome] -> H2O2 [peroxisome] + NH3 [peroxisome] + spermine dialdehyde [peroxisome] | several | - | - | -
(No2) | 2.52525e-06 prot_Q16853 [extracellular] + pmet_HMR_6936 [peroxisome] -> H2O2 [peroxisome] + NH3 [peroxisome] + spermine dialdehyde [peroxisome] | several | - | - | -
(No3) | 2.52525e-06 prot_O75106 [extracellular] + pmet_HMR_6936 [peroxisome] -> H2O2 [peroxisome] + NH3 [peroxisome] + spermine dialdehyde [peroxisome] | several | - | - | -
(No1) | 4.93827e-06 prot_P21673 [extracellular] + pmet_HMR_6938 [cytosol] -> acetyl-CoA [cytosol] + spermidine [cytosol] | several | - | - | -
(No2) | 4.93827e-06 prot_Q96F10 [extracellular] + pmet_HMR_6938 [cytosol] -> acetyl-CoA [cytosol] + spermidine [cytosol] | several | - | - | -
(No1) | 4.93827e-06 prot_P21673 [extracellular] + pmet_HMR_6939 [peroxisome] -> acetyl-CoA [peroxisome] + spermidine [peroxisome] | several | - | - | -
(No2) | 4.93827e-06 prot_Q96F10 [extracellular] + pmet_HMR_6939 [peroxisome] -> acetyl-CoA [peroxisome] + spermidine [peroxisome] | several | - | - | -
(No1) | 2.47574e-08 prot_P19801 [extracellular] + pmet_HMR_6941 [cytosol] -> H2O2 [cytosol] + NH3 [cytosol] + spermidine monoaldehyde 1 [cytosol] | several | - | - | -
(No2) | 2.52525e-06 prot_Q16853 [extracellular] + pmet_HMR_6941 [cytosol] -> H2O2 [cytosol] + NH3 [cytosol] + spermidine monoaldehyde 1 [cytosol] | several | - | - | -
(No3) | 2.52525e-06 prot_O75106 [extracellular] + pmet_HMR_6941 [cytosol] -> H2O2 [cytosol] + NH3 [cytosol] + spermidine monoaldehyde 1 [cytosol] | several | - | - | -
(No1) | 2.47574e-08 prot_P19801 [extracellular] + pmet_HMR_6943 [peroxisome] -> H2O2 [peroxisome] + NH3 [peroxisome] + spermidine monoaldehyde 1 [peroxisome] | several | - | - | -
(No2) | 2.52525e-06 prot_Q16853 [extracellular] + pmet_HMR_6943 [peroxisome] -> H2O2 [peroxisome] + NH3 [peroxisome] + spermidine monoaldehyde 1 [peroxisome] | several | - | - | -
(No3) | 2.52525e-06 prot_O75106 [extracellular] + pmet_HMR_6943 [peroxisome] -> H2O2 [peroxisome] + NH3 [peroxisome] + spermidine monoaldehyde 1 [peroxisome] | several | - | - | -
(No1) | 2.47574e-08 prot_P19801 [extracellular] + pmet_HMR_6944 [cytosol] -> H2O2 [cytosol] + NH3 [cytosol] + spermidine monoaldehyde 2 [cytosol] | several | - | - | -
(No2) | 2.52525e-06 prot_Q16853 [extracellular] + pmet_HMR_6944 [cytosol] -> H2O2 [cytosol] + NH3 [cytosol] + spermidine monoaldehyde 2 [cytosol] | several | - | - | -
(No3) | 2.52525e-06 prot_O75106 [extracellular] + pmet_HMR_6944 [cytosol] -> H2O2 [cytosol] + NH3 [cytosol] + spermidine monoaldehyde 2 [cytosol] | several | - | - | -
(No1) | 2.47574e-08 prot_P19801 [extracellular] + pmet_HMR_6946 [peroxisome] -> H2O2 [peroxisome] + NH3 [peroxisome] + spermidine monoaldehyde 2 [peroxisome] | several | - | - | -
(No2) | 2.52525e-06 prot_Q16853 [extracellular] + pmet_HMR_6946 [peroxisome] -> H2O2 [peroxisome] + NH3 [peroxisome] + spermidine monoaldehyde 2 [peroxisome] | several | - | - | -
(No3) | 2.52525e-06 prot_O75106 [extracellular] + pmet_HMR_6946 [peroxisome] -> H2O2 [peroxisome] + NH3 [peroxisome] + spermidine monoaldehyde 2 [peroxisome] | several | - | - | -
(No1) | 6.94444e-05 prot_P19801 [extracellular] + pmet_HMR_6947 [cytosol] -> H2O2 [cytosol] + NH3 [cytosol] + spermidine dialdehyde [cytosol] | several | - | - | -
(No2) | 2.52525e-06 prot_Q16853 [extracellular] + pmet_HMR_6947 [cytosol] -> H2O2 [cytosol] + NH3 [cytosol] + spermidine dialdehyde [cytosol] | several | - | - | -
(No3) | 2.52525e-06 prot_O75106 [extracellular] + pmet_HMR_6947 [cytosol] -> H2O2 [cytosol] + NH3 [cytosol] + spermidine dialdehyde [cytosol] | several | - | - | -
(No1) | 6.94444e-05 prot_P19801 [extracellular] + pmet_HMR_6949 [peroxisome] -> H2O2 [peroxisome] + NH3 [peroxisome] + spermidine dialdehyde [peroxisome] | several | - | - | -
(No2) | 2.52525e-06 prot_Q16853 [extracellular] + pmet_HMR_6949 [peroxisome] -> H2O2 [peroxisome] + NH3 [peroxisome] + spermidine dialdehyde [peroxisome] | several | - | - | -
(No3) | 2.52525e-06 prot_O75106 [extracellular] + pmet_HMR_6949 [peroxisome] -> H2O2 [peroxisome] + NH3 [peroxisome] + spermidine dialdehyde [peroxisome] | several | - | - | -
(No1) | 6.94444e-05 prot_P19801 [extracellular] + pmet_HMR_6950 [cytosol] -> H2O2 [cytosol] + NH3 [cytosol] + spermidine dialdehyde [cytosol] | several | - | - | -
(No2) | 2.52525e-06 prot_Q16853 [extracellular] + pmet_HMR_6950 [cytosol] -> H2O2 [cytosol] + NH3 [cytosol] + spermidine dialdehyde [cytosol] | several | - | - | -
(No3) | 2.52525e-06 prot_O75106 [extracellular] + pmet_HMR_6950 [cytosol] -> H2O2 [cytosol] + NH3 [cytosol] + spermidine dialdehyde [cytosol] | several | - | - | -
(No1) | 6.94444e-05 prot_P19801 [extracellular] + pmet_HMR_6952 [peroxisome] -> H2O2 [peroxisome] + NH3 [peroxisome] + spermidine dialdehyde [peroxisome] | several | - | - | -
(No2) | 2.52525e-06 prot_Q16853 [extracellular] + pmet_HMR_6952 [peroxisome] -> H2O2 [peroxisome] + NH3 [peroxisome] + spermidine dialdehyde [peroxisome] | several | - | - | -
(No3) | 2.52525e-06 prot_O75106 [extracellular] + pmet_HMR_6952 [peroxisome] -> H2O2 [peroxisome] + NH3 [peroxisome] + spermidine dialdehyde [peroxisome] | several | - | - | -
(No1) | pmet_HMR_6953 [cytosol] + 1.39587e-06 prot_Q96K12 [extracellular] -> H+ [cytosol] + NADH [cytosol] + putreanine [cytosol] | several | - | - | -
(No2) | pmet_HMR_6953 [cytosol] + 1.39587e-06 prot_Q9H2A2 [extracellular] -> H+ [cytosol] + NADH [cytosol] + putreanine [cytosol] | several | - | - | -
(No3) | pmet_HMR_6953 [cytosol] + 1.39587e-06 prot_Q8WVX9 [extracellular] -> H+ [cytosol] + NADH [cytosol] + putreanine [cytosol] | several | - | - | -
(No1) | 1.39587e-06 prot_Q96K12 [extracellular] + pmet_HMR_6954 [cytosol] -> H+ [cytosol] + isoputreanine [cytosol] + NADH [cytosol] | several | - | - | -
(No2) | 1.39587e-06 prot_Q9H2A2 [extracellular] + pmet_HMR_6954 [cytosol] -> H+ [cytosol] + isoputreanine [cytosol] + NADH [cytosol] | several | - | - | -
(No3) | 1.39587e-06 prot_Q8WVX9 [extracellular] + pmet_HMR_6954 [cytosol] -> H+ [cytosol] + isoputreanine [cytosol] + NADH [cytosol] | several | - | - | -
(No1) | pmet_HMR_6958 [cytosol] + 0.000992063 prot_Q9NWM0 [extracellular] -> acetamidopropanal [cytosol] + H2O2 [cytosol] + spermidine [cytosol] | several | - | - | -
(No2) | pmet_HMR_6958 [cytosol] + 8.76271e-06 prot_Q6QHF9 [extracellular] -> acetamidopropanal [cytosol] + H2O2 [cytosol] + spermidine [cytosol] | several | - | - | -
(No1) | 0.000992063 prot_Q9NWM0 [extracellular] + pmet_HMR_6959 [peroxisome] -> acetamidopropanal [peroxisome] + H2O2 [peroxisome] + spermidine [peroxisome] | several | - | - | -
(No2) | 8.76271e-06 prot_Q6QHF9 [extracellular] + pmet_HMR_6959 [peroxisome] -> acetamidopropanal [peroxisome] + H2O2 [peroxisome] + spermidine [peroxisome] | several | - | - | -
(No1) | 4.06108e-07 prot_Q9NWM0 [extracellular] + pmet_HMR_6961 [cytosol] -> acetamidopropanal [cytosol] + H2O2 [cytosol] + putrescine [cytosol] | several | - | - | -
(No2) | 1.85185e-05 prot_Q6QHF9 [extracellular] + pmet_HMR_6961 [cytosol] -> acetamidopropanal [cytosol] + H2O2 [cytosol] + putrescine [cytosol] | several | - | - | -
(No1) | 4.06108e-07 prot_Q9NWM0 [extracellular] + pmet_HMR_6962 [peroxisome] -> acetamidopropanal [peroxisome] + H2O2 [peroxisome] + putrescine [peroxisome] | several | - | - | -
(No2) | 1.85185e-05 prot_Q6QHF9 [extracellular] + pmet_HMR_6962 [peroxisome] -> acetamidopropanal [peroxisome] + H2O2 [peroxisome] + putrescine [peroxisome] | several | - | - | -
(No1) | 3.67918e-05 prot_Q9NWM0 [extracellular] + pmet_HMR_6963 [cytosol] -> acetamidopropanal [cytosol] + H2O2 [cytosol] + N1-acetylspermidine [cytosol] | several | - | - | -
(No2) | 8.76271e-06 prot_Q6QHF9 [extracellular] + pmet_HMR_6963 [cytosol] -> acetamidopropanal [cytosol] + H2O2 [cytosol] + N1-acetylspermidine [cytosol] | several | - | - | -
(No1) | 3.67918e-05 prot_Q9NWM0 [extracellular] + pmet_HMR_6964 [peroxisome] -> acetamidopropanal [peroxisome] + H2O2 [peroxisome] + N1-acetylspermidine [peroxisome] | several | - | - | -
(No2) | 8.76271e-06 prot_Q6QHF9 [extracellular] + pmet_HMR_6964 [peroxisome] -> acetamidopropanal [peroxisome] + H2O2 [peroxisome] + N1-acetylspermidine [peroxisome] | several | - | - | -
(No1) | 0.00347222 prot_Q96K12 [extracellular] + pmet_HMR_6973 [cytosol] -> H2O [cytosol] + NAD+ [cytosol] + spermine monoaldehyde [cytosol] | several | - | - | -
(No2) | 0.00347222 prot_Q9H2A2 [extracellular] + pmet_HMR_6973 [cytosol] -> H2O [cytosol] + NAD+ [cytosol] + spermine monoaldehyde [cytosol] | several | - | - | -
(No3) | 0.00347222 prot_Q8WVX9 [extracellular] + pmet_HMR_6973 [cytosol] -> H2O [cytosol] + NAD+ [cytosol] + spermine monoaldehyde [cytosol] | several | - | - | -
(No1) | 2.45387e-07 prot_P78540 [extracellular] + pmet_HMR_8426 [mitochondria] -> ornithine [mitochondria] + urea [mitochondria] | several | - | - | -
(No2) | 2.45387e-07 prot_P05089 [extracellular] + pmet_HMR_8426 [mitochondria] -> ornithine [mitochondria] + urea [mitochondria] | several | - | - | -
(No1) | pmet_HMR_8427 [mitochondria] + 5.74752e-07 prot_P06732 [extracellular] -> ATP [mitochondria] + creatine [mitochondria] | several | - | - | -
(No2) | pmet_HMR_8427 [mitochondria] + 5.74752e-07 prot_P17540 [extracellular] -> ATP [mitochondria] + creatine [mitochondria] | several | - | - | -
(No3) | pmet_HMR_8427 [mitochondria] + 5.74752e-07 prot_P12277 [extracellular] -> ATP [mitochondria] + creatine [mitochondria] | several | - | - | -
(No4) | pmet_HMR_8427 [mitochondria] + 5.74752e-07 prot_P12532 [extracellular] -> ATP [mitochondria] + creatine [mitochondria] | several | - | - | -
(No1) | 0.00032375 prot_P21673 [extracellular] + pmet_HMR_8603 [cytosol] -> CoA [cytosol] + N-acetylputrescine [cytosol] | several | - | - | -
(No2) | 0.00032375 prot_Q96F10 [extracellular] + pmet_HMR_8603 [cytosol] -> CoA [cytosol] + N-acetylputrescine [cytosol] | several | - | - | -
(No1) | 6.94444e-05 prot_P19801 [extracellular] + pmet_HMR_8604 [cytosol] -> H2O2 [cytosol] + N4-acetylaminobutanal [cytosol] + NH3 [cytosol] | several | - | - | -
(No2) | pmet_HMR_8604 [cytosol] + 5.14403e-05 prot_P27338 [extracellular] -> H2O2 [cytosol] + N4-acetylaminobutanal [cytosol] + NH3 [cytosol] | several | - | - | -
(No3) | 2.52525e-06 prot_Q16853 [extracellular] + pmet_HMR_8604 [cytosol] -> H2O2 [cytosol] + N4-acetylaminobutanal [cytosol] + NH3 [cytosol] | several | - | - | -
(No4) | 2.52525e-06 prot_O75106 [extracellular] + pmet_HMR_8604 [cytosol] -> H2O2 [cytosol] + N4-acetylaminobutanal [cytosol] + NH3 [cytosol] | several | - | - | -
(No5) | pmet_HMR_8604 [cytosol] + 5.14403e-05 prot_P21397 [extracellular] -> H2O2 [cytosol] + N4-acetylaminobutanal [cytosol] + NH3 [cytosol] | several | - | - | -
(No1) | 7.93651e-05 prot_P51648 [extracellular] + pmet_HMR_8605 [cytosol] -> 4-acetamidobutanoate [cytosol] + H+ [cytosol] + NADH [cytosol] | several | - | - | -
(No2) | 7.93651e-05 prot_P05091 [extracellular] + pmet_HMR_8605 [cytosol] -> 4-acetamidobutanoate [cytosol] + H+ [cytosol] + NADH [cytosol] | several | - | - | -
(No3) | 7.93651e-05 prot_P30837 [extracellular] + pmet_HMR_8605 [cytosol] -> 4-acetamidobutanoate [cytosol] + H+ [cytosol] + NADH [cytosol] | several | - | - | -
(No4) | 7.93651e-05 prot_P49189 [extracellular] + pmet_HMR_8605 [cytosol] -> 4-acetamidobutanoate [cytosol] + H+ [cytosol] + NADH [cytosol] | several | - | - | -
(No5) | 7.93651e-05 prot_P49419 [extracellular] + pmet_HMR_8605 [cytosol] -> 4-acetamidobutanoate [cytosol] + H+ [cytosol] + NADH [cytosol] | several | - | - | -
(No1) | 9.74659e-09 prot_P19801 [extracellular] + pmet_HMR_8606 [cytosol] -> 4-aminobutanal [cytosol] + H2O2 [cytosol] + NH3 [cytosol] | several | - | - | -
(No1) | 4-aminobutanal [cytosol] + H2O [cytosol] + NAD+ [cytosol] + 7.93651e-05 prot_P49189 [extracellular] -> 4-aminobutyrate [cytosol] + H+ [cytosol] + NADH [cytosol] | several | - | - | -
(No2) | 2.52525e-06 prot_O75106 [extracellular] + pmet_HMR_8606 [cytosol] -> 4-aminobutanal [cytosol] + H2O2 [cytosol] + NH3 [cytosol] | several | - | - | -
(No1) | D-proline [cytosol] + O2 [cytosol] + 2.72331e-05 prot_P14920 [extracellular] -> 1-pyrroline-2-carboxylate [cytosol] + H2O2 [cytosol] | several | - | - | -
(No1) | 6.94444e-08 prot_Q53H96 [extracellular] + pmet_HMR_8609 [mitochondria] -> NADP+ [mitochondria] + proline [mitochondria] | several | - | - | -
(No2) | 6.94444e-08 prot_Q96C36 [extracellular] + pmet_HMR_8609 [mitochondria] -> NADP+ [mitochondria] + proline [mitochondria] | several | - | - | -
(No3) | 6.94444e-08 prot_P32322 [extracellular] + pmet_HMR_8609 [mitochondria] -> NADP+ [mitochondria] + proline [mitochondria] | several | - | - | -
(No4) | 6.94444e-08 prot_O75610 [extracellular] + pmet_HMR_8609 [mitochondria] -> NADP+ [mitochondria] + proline [mitochondria] | several | - | - | -
(No1) | 8.29187e-06 prot_O43272 [extracellular] + pmet_HMR_8611 [mitochondria] -> 1-pyrroline-5-carboxylate [mitochondria] + FADH2 [mitochondria] | several | - | - | -
(No2) | 8.29187e-06 prot_Q9UF12 [extracellular] + pmet_HMR_8611 [mitochondria] -> 1-pyrroline-5-carboxylate [mitochondria] + FADH2 [mitochondria] | several | - | - | -
(No1) | pmet_HMR_4285 [mitochondria] + 4.02576e-06 prot_P51649 [extracellular] -> H+ [mitochondria] + NADH [mitochondria] + succinate [mitochondria] | several | - | - | -
(No2) | pmet_HMR_4285 [mitochondria] + 4.02576e-06 prot_Q5VV43 [extracellular] -> H+ [mitochondria] + NADH [mitochondria] + succinate [mitochondria] | several | - | - | -
(No1) | 3.41607e-05 prot_Q6IB77 [extracellular] + pmet_HMR_3750 [mitochondria] -> glycine [mitochondria] + isobutyryl-CoA [mitochondria] | several | - | - | -
(No2) | pmet_HMR_3750 [mitochondria] + 3.41607e-05 prot_Q8WU03 [extracellular] -> glycine [mitochondria] + isobutyryl-CoA [mitochondria] | several | - | - | -
(No3) | pmet_HMR_3750 [mitochondria] + 5.35217e-08 prot_Q969I3 [extracellular] -> glycine [mitochondria] + isobutyryl-CoA [mitochondria] | several | - | - | -
(No1) | 3.41607e-05 prot_Q6IB77 [extracellular] + pmet_HMR_3771 [mitochondria] -> glycine [mitochondria] + isovaleryl-CoA [mitochondria] | several | - | - | -
(reversible) (No1) | FAD [mitochondria] + isovaleryl-CoA [mitochondria] + 2.77778e-05 prot_P45954 [extracellular] -> 3-methylcrotonyl-CoA [mitochondria] + FADH2 [mitochondria] | several | - | - | -
(No1) | 3-methylcrotonyl-CoA [mitochondria] + FADH2 [mitochondria] + 6.82501e-06 prot_P45954 [extracellular] -> FAD [mitochondria] + isovaleryl-CoA [mitochondria] | several | - | - | -
(reversible) (No1) | isovaleryl-CoA [mitochondria] + ubiquinone [mitochondria] + 2.77778e-05 prot_P26440 [extracellular] -> 3-methylcrotonyl-CoA [mitochondria] + ubiquinol [mitochondria] | several | - | - | -
(No1) | 3-methylcrotonyl-CoA [mitochondria] + ubiquinol [mitochondria] + 2.77778e-05 prot_P26440 [extracellular] -> isovaleryl-CoA [mitochondria] + ubiquinone [mitochondria] | several | - | - | -
(No2) | 3.41607e-05 prot_Q8WU03 [extracellular] + pmet_HMR_3771 [mitochondria] -> glycine [mitochondria] + isovaleryl-CoA [mitochondria] | several | - | - | -
(No3) | 5.35217e-08 prot_Q969I3 [extracellular] + pmet_HMR_3771 [mitochondria] -> glycine [mitochondria] + isovaleryl-CoA [mitochondria] | several | - | - | -
(No1) | 3.41607e-05 prot_Q6IB77 [extracellular] + pmet_HMR_3772 [mitochondria] -> 3-methylcrotonyl-CoA [mitochondria] + glycine [mitochondria] | several | - | - | -
(No2) | 3.41607e-05 prot_Q8WU03 [extracellular] + pmet_HMR_3772 [mitochondria] -> 3-methylcrotonyl-CoA [mitochondria] + glycine [mitochondria] | several | - | - | -
(No3) | 5.35217e-08 prot_Q969I3 [extracellular] + pmet_HMR_3772 [mitochondria] -> 3-methylcrotonyl-CoA [mitochondria] + glycine [mitochondria] | several | - | - | -
(No1) | 8.68056e-05 prot_Q6IB77 [extracellular] + pmet_HMR_3782 [mitochondria] -> 2-methylbutyrylglycine [mitochondria] + CoA [mitochondria] | several | - | - | -
(No2) | 8.68056e-05 prot_Q8WU03 [extracellular] + pmet_HMR_3782 [mitochondria] -> 2-methylbutyrylglycine [mitochondria] + CoA [mitochondria] | several | - | - | -
(No3) | 0.000603865 prot_Q969I3 [extracellular] + pmet_HMR_3782 [mitochondria] -> 2-methylbutyrylglycine [mitochondria] + CoA [mitochondria] | several | - | - | -
(No1) | 1.9984e-06 prot_O43175 [extracellular] + pmet_HMR_3839 [cytosol] -> 3-phosphonooxypyruvate [cytosol] + H+ [cytosol] + NADH [cytosol] | several | - | - | -
(No2) | pmet_HMR_3839 [cytosol] + 1.9984e-06 prot_Q8NBM4 [extracellular] -> 3-phosphonooxypyruvate [cytosol] + H+ [cytosol] + NADH [cytosol] | several | - | - | -
(No1) | pmet_HMR_3843 [cytosol] + 3.45495e-07 prot_Q9UBQ0 [extracellular] -> Pi [cytosol] + serine [cytosol] | several | - | - | -
(No2) | pmet_HMR_3843 [cytosol] + 3.45495e-07 prot_P78330 [extracellular] -> Pi [cytosol] + serine [cytosol] | several | - | - | -
(No1) | 0.0042735 prot_Q9UL12 [extracellular] + pmet_HMR_3849 [peroxisome] -> formaldehyde [peroxisome] + glycine [peroxisome] + H2O2 [peroxisome] | several | - | - | -
(No1) | glycine [peroxisome] + H2O [peroxisome] + O2 [peroxisome] + 0.000308642 prot_P14920 [extracellular] -> glyoxalate [peroxisome] + H2O2 [peroxisome] + NH3 [peroxisome] | several | - | - | -
(No1) | alanine [peroxisome] + glyoxalate [peroxisome] + 2.12044e-06 prot_P21549 [extracellular] -> glycine [peroxisome] + pyruvate [peroxisome] | several | - | - | -
(reversible) (No1) | ATP [peroxisome] + glycine [peroxisome] + lithocholate [peroxisome] + 8.41751e-07 prot_Q14032 [extracellular] -> AMP [peroxisome] + glycolithocholate [peroxisome] + PPi [peroxisome] | several | - | - | -
(No1) | AMP [peroxisome] + glycolithocholate [peroxisome] + PPi [peroxisome] + 8.41751e-07 prot_Q14032 [extracellular] -> ATP [peroxisome] + glycine [peroxisome] + lithocholate [peroxisome] | several | - | - | -
(reversible) (No1) | ATP [peroxisome] + lithocholate [peroxisome] + taurine [peroxisome] + 8.41751e-07 prot_Q14032 [extracellular] -> AMP [peroxisome] + PPi [peroxisome] + taurolithocholate [peroxisome] | several | - | - | -
(No1) | AMP [peroxisome] + PPi [peroxisome] + taurolithocholate [peroxisome] + 8.41751e-07 prot_Q14032 [extracellular] -> ATP [peroxisome] + lithocholate [peroxisome] + taurine [peroxisome] | several | - | - | -
(No1) | choloyl-CoA [peroxisome] + taurine [peroxisome] + 8.41751e-07 prot_Q14032 [extracellular] -> CoA [peroxisome] + taurocholate [peroxisome] | several | - | - | -
(No1) | chenodeoxycholoyl-CoA [peroxisome] + taurine [peroxisome] + 8.41751e-07 prot_Q14032 [extracellular] -> CoA [peroxisome] + taurochenodeoxycholate [peroxisome] | several | - | - | -
(reversible) (No1) | deoxycholoyl-CoA [peroxisome] + taurine [peroxisome] + 8.41751e-07 prot_Q14032 [extracellular] -> CoA [peroxisome] + taurodeoxycholate [peroxisome] | several | - | - | -
(No1) | CoA [peroxisome] + taurodeoxycholate [peroxisome] + 8.41751e-07 prot_Q14032 [extracellular] -> deoxycholoyl-CoA [peroxisome] + taurine [peroxisome] | several | - | - | -
(No1) | pyruvate [peroxisome] + serine [peroxisome] + 0.000771605 prot_P21549 [extracellular] -> alanine [peroxisome] + hydroxypyruvate [peroxisome] | several | - | - | -
(No2) | pmet_HMR_3849 [peroxisome] + 2.75028e-06 prot_Q9P0Z9 [extracellular] -> formaldehyde [peroxisome] + glycine [peroxisome] + H2O2 [peroxisome] | several | - | - | -
(No1) | aminoacetone [cytosol] + H2O [cytosol] + O2 [cytosol] + 0.000190259 prot_Q16853 [extracellular] -> H2O2 [cytosol] + methylglyoxal [cytosol] + NH3 [cytosol] | several | - | - | -
(No1) | pmet_HMR_3883 [cytosol] + 2.02758e-06 prot_P20132 [extracellular] -> NH3 [cytosol] + pyruvate [cytosol] | several | - | - | -
(No2) | pmet_HMR_3883 [cytosol] + 2.02758e-06 prot_Q96GA7 [extracellular] -> NH3 [cytosol] + pyruvate [cytosol] | several | - | - | -
(No3) | pmet_HMR_3883 [cytosol] + 0.000197006 prot_Q9GZT4 [extracellular] -> NH3 [cytosol] + pyruvate [cytosol] | several | - | - | -
(No1) | pmet_HMR_3939 [mitochondria] + 0.0138889 prot_P13196 [extracellular] -> glycine [mitochondria] + succinyl-CoA [mitochondria] | several | - | - | -
(No2) | pmet_HMR_3939 [mitochondria] + 0.0138889 prot_P22557 [extracellular] -> glycine [mitochondria] + succinyl-CoA [mitochondria] | several | - | - | -
(No3) | pmet_HMR_3939 [mitochondria] + 0.0138889 prot_Q9UBL6 [extracellular] -> glycine [mitochondria] + succinyl-CoA [mitochondria] | several | - | - | -
(No1) | 2.02758e-06 prot_P20132 [extracellular] + pmet_HMR_3974 [cytosol] -> NH3 [cytosol] + pyruvate [cytosol] | several | - | - | -
(No2) | 2.02758e-06 prot_Q96GA7 [extracellular] + pmet_HMR_3974 [cytosol] -> NH3 [cytosol] + pyruvate [cytosol] | several | - | - | -
(No3) | 0.000197006 prot_Q9GZT4 [extracellular] + pmet_HMR_3974 [cytosol] -> NH3 [cytosol] + pyruvate [cytosol] | several | - | - | -
(No1) | 2.02758e-06 prot_P20132 [extracellular] + pmet_HMR_4200 [cytosol] -> dehydroalanine [cytosol] + H2O [cytosol] | several | - | - | -
(No2) | 2.02758e-06 prot_Q96GA7 [extracellular] + pmet_HMR_4200 [cytosol] -> dehydroalanine [cytosol] + H2O [cytosol] | several | - | - | -
(No3) | 0.000197006 prot_Q9GZT4 [extracellular] + pmet_HMR_4200 [cytosol] -> dehydroalanine [cytosol] + H2O [cytosol] | several | - | - | -
(No1) | 2.02758e-06 prot_P20132 [extracellular] + pmet_HMR_4348 [cytosol] -> 2-oxobutyrate [cytosol] + NH3 [cytosol] | several | - | - | -
(No2) | 2.02758e-06 prot_Q96GA7 [extracellular] + pmet_HMR_4348 [cytosol] -> 2-oxobutyrate [cytosol] + NH3 [cytosol] | several | - | - | -
(No1) | 6.66134e-07 prot_P06732 [extracellular] + pmet_HMR_4584 [cytosol] -> ADP [cytosol] + creatine-phosphate [cytosol] + 2 H+ [cytosol] | several | - | - | -
(No2) | 6.66134e-07 prot_P17540 [extracellular] + pmet_HMR_4584 [cytosol] -> ADP [cytosol] + creatine-phosphate [cytosol] + 2 H+ [cytosol] | several | - | - | -
(No3) | 6.66134e-07 prot_P12277 [extracellular] + pmet_HMR_4584 [cytosol] -> ADP [cytosol] + creatine-phosphate [cytosol] + 2 H+ [cytosol] | several | - | - | -
(No4) | 6.66134e-07 prot_P12532 [extracellular] + pmet_HMR_4584 [cytosol] -> ADP [cytosol] + creatine-phosphate [cytosol] + 2 H+ [cytosol] | several | - | - | -
(No1) | pmet_HMR_4699 [cytosol] + 0.000730994 prot_Q9H2M3 [extracellular] -> dimethylglycine [cytosol] + methionine [cytosol] | several | - | - | -
(No2) | pmet_HMR_4699 [cytosol] + 3.15657e-06 prot_Q93088 [extracellular] -> dimethylglycine [cytosol] + methionine [cytosol] | several | - | - | -
(No1) | pmet_HMR_4700 [cytosol] + 0.000925926 prot_Q8NCN5 [extracellular] -> dimethylglycine [cytosol] + H2O [cytosol] + NADP+ [cytosol] | several | - | - | -
(No2) | pmet_HMR_4700 [cytosol] + 0.000925926 prot_Q9UI17 [extracellular] -> dimethylglycine [cytosol] + H2O [cytosol] + NADP+ [cytosol] | several | - | - | -
(No1) | 0.0138889 prot_P13196 [extracellular] + pmet_HMR_4742 [mitochondria] -> 5-aminolevulinate [mitochondria] + CO2 [mitochondria] + CoA [mitochondria] | several | - | - | -
(No2) | 0.0138889 prot_P22557 [extracellular] + pmet_HMR_4742 [mitochondria] -> 5-aminolevulinate [mitochondria] + CO2 [mitochondria] + CoA [mitochondria] | several | - | - | -
(No3) | 0.0138889 prot_Q9UBL6 [extracellular] + pmet_HMR_4742 [mitochondria] -> 5-aminolevulinate [mitochondria] + CO2 [mitochondria] + CoA [mitochondria] | several | - | - | -
(No1) | 6.17284e-06 prot_Q9BYV1 [extracellular] + pmet_HMR_4788 [mitochondria] -> glycine [mitochondria] + pyruvate [mitochondria] | several | - | - | -
(No2) | 2.12044e-06 prot_P21549 [extracellular] + pmet_HMR_4788 [mitochondria] -> glycine [mitochondria] + pyruvate [mitochondria] | several | - | - | -
(No1) | pmet_HMR_4937 [cytosol] + 2.41546e-07 prot_P36269 [extracellular] -> cys-gly [cytosol] + gamma-L-glutamyl-L-alanine [cytosol] | several | - | - | -
(No2) | pmet_HMR_4937 [cytosol] + 2.41546e-07 prot_P19440 [extracellular] -> cys-gly [cytosol] + gamma-L-glutamyl-L-alanine [cytosol] | several | - | - | -
(No3) | pmet_HMR_4937 [cytosol] + 2.41546e-07 prot_Q14390 [extracellular] -> cys-gly [cytosol] + gamma-L-glutamyl-L-alanine [cytosol] | several | - | - | -
(No4) | pmet_HMR_4937 [cytosol] + 2.41546e-07 prot_Q9UJ14 [extracellular] -> cys-gly [cytosol] + gamma-L-glutamyl-L-alanine [cytosol] | several | - | - | -
(No5) | pmet_HMR_4937 [cytosol] + 2.41546e-07 prot_P36268 [extracellular] -> cys-gly [cytosol] + gamma-L-glutamyl-L-alanine [cytosol] | several | - | - | -

Subsystem: Transport